# Ether lipid metabolism - Xanthomonas citri subsp. citri UI6
KEGG pathway xcj00565
Organism: Xanthomonas citri subsp. citri UI6 (Prokaryotes > Bacteria > other Gammaproteobacteria > Xanthomonas)
Genes are placed on KEGG's reference pathway by orthology. The organism may not use every step.
Class: Metabolism > Lipid metabolism

[Reactions]
  O-1-Alk-1-enyl-2-acyl-sn-glycero-3-phosphoethanolamine => 1-(1-Alkenyl)-sn-glycero-3-phosphoethanolamine. O-1-Alk-1-enyl-2-acyl-sn-glycero-3-phosphoethanolamine + H2O <=> 1-(1-Alkenyl)-sn-glycero-3-phosphoethanolamine + Carboxylate (R07379, EC 3.1.1.4). Catalysed by phospholipase A1/A2: J158_01606.
  O-1-Alk-1-enyl-2-acyl-sn-glycero-3-phosphoethanolamine => 1-Alkenyl-2-acylglycerol. O-1-Alk-1-enyl-2-acyl-sn-glycero-3-phosphoethanolamine + H2O <=> 1-Alkenyl-2-acylglycerol + Ethanolamine phosphate (R07381, EC 3.1.4.3). Catalysed by phospholipase C: J158_01147, J158_03321.
  1-Radyl-2-acyl-sn-glycero-3-phosphocholine => 1-Organyl-2-lyso-sn-glycero-3-phosphocholine. 1-Radyl-2-acyl-sn-glycero-3-phosphocholine + H2O <=> 1-Organyl-2-lyso-sn-glycero-3-phosphocholine + Carboxylate (R07387, EC 3.1.1.4). Catalysed by phospholipase A1/A2: J158_01606.
